SLIME pseudo reaction in an organism or community that the file does not name (part 2 of 2)
Subsystem of Model Exported from COBRA Toolbox (emilpaulitz/PCM), a genome-scale metabolic model of an organism or community that the file does not name. It holds 210 reactions.

- [GL0301] TG(18:1(9Z)/18:2(9Z,12Z)/18:0) [plastoglobuli] → FA 18:0 chain [chloroplast] + FA 18:1(9Z) chain [chloroplast] + FA 18:2(9Z,12Z) chain [chloroplast] + TG backbone [chloroplast]. SLIME reaction, no gene assigned.
- [GL0301] TG(18:2(9Z,12Z)/18:2(9Z,12Z)/18:0) [plastoglobuli] → FA 18:0 chain [chloroplast] + 2 FA 18:2(9Z,12Z) chain [chloroplast] + TG backbone [chloroplast]. SLIME reaction, no gene assigned.
- [GL0301] TG(18:1(9Z)/18:2(9Z,12Z)/18:1(9Z)) [plastoglobuli] → 2 FA 18:1(9Z) chain [chloroplast] + FA 18:2(9Z,12Z) chain [chloroplast] + TG backbone [chloroplast]. SLIME reaction, no gene assigned.
- [GL0301] TG(18:2(9Z,12Z)/18:3(9Z,12Z,15Z)/18:0) [plastoglobuli] → FA 18:0 chain [chloroplast] + FA 18:2(9Z,12Z) chain [chloroplast] + FA 18:3(9Z,12Z,15Z) chain [chloroplast] + TG backbone [chloroplast]. SLIME reaction, no gene assigned.
- [GL0301] TG(18:1(9Z)_18:2(9Z,12Z)_18:2(9Z,12Z)) [plastoglobuli] → FA 18:1(9Z) chain [chloroplast] + 2 FA 18:2(9Z,12Z) chain [chloroplast] + TG backbone [chloroplast]. SLIME reaction, no gene assigned.
- [GL0301] TG(18:3(9Z,12Z,15Z)/18:3(9Z,12Z,15Z)/18:0) [plastoglobuli] → FA 18:0 chain [chloroplast] + 2 FA 18:3(9Z,12Z,15Z) chain [chloroplast] + TG backbone [chloroplast]. SLIME reaction, no gene assigned.
- [GL0301] TG(18:1(9Z)_18:2(9Z,12Z)_18:3(9Z,12Z,15Z)) [plastoglobuli] → FA 18:1(9Z) chain [chloroplast] + FA 18:2(9Z,12Z) chain [chloroplast] + FA 18:3(9Z,12Z,15Z) chain [chloroplast] + TG backbone [chloroplast]. SLIME reaction, no gene assigned.
- [GL0301] TG(18:2(9Z,12Z)/18:2(9Z,12Z)/18:2(9Z,12Z)) [plastoglobuli] → 3 FA 18:2(9Z,12Z) chain [chloroplast] + TG backbone [chloroplast]. SLIME reaction, no gene assigned.
- [GL0301] TG(18:3(9Z,12Z,15Z)/18:3(9Z,12Z,15Z)/18:1(9Z)) [plastoglobuli] → FA 18:1(9Z) chain [chloroplast] + 2 FA 18:3(9Z,12Z,15Z) chain [chloroplast] + TG backbone [chloroplast]. SLIME reaction, no gene assigned.
- [GL0301] TG(18:2(9Z,12Z)_18:2(9Z,12Z)_18:3(9Z,12Z,15Z)) [plastoglobuli] → 2 FA 18:2(9Z,12Z) chain [chloroplast] + FA 18:3(9Z,12Z,15Z) chain [chloroplast] + TG backbone [chloroplast]. SLIME reaction, no gene assigned.
- [GL0301] TG(18:2(9Z,12Z)_18:3(9Z,12Z,15Z)_18:3(9Z,12Z,15Z)) [plastoglobuli] → FA 18:2(9Z,12Z) chain [chloroplast] + 2 FA 18:3(9Z,12Z,15Z) chain [chloroplast] + TG backbone [chloroplast]. SLIME reaction, no gene assigned.
- [GL0301] TG(18:3(9Z,12Z,15Z)/18:3(9Z,12Z,15Z)/18:3(9Z,12Z,15Z)) [plastoglobuli] → 3 FA 18:3(9Z,12Z,15Z) chain [chloroplast] + TG backbone [chloroplast]. SLIME reaction, no gene assigned.
- [GP1301] CDP-DG(18:1(9Z)/16:0), prokaryotic [chloroplastMembrane] → FA 16:0 chain [chloroplast] + FA 18:1(9Z) chain [chloroplast] + CDP-DG C34 backbone [chloroplast]. SLIME reaction, no gene assigned.
- [FA0101] FA 16:1(7Z) [chloroplastMembrane] → FA 16:1(7Z) chain [chloroplast] + fatty acid backbone [chloroplast]. SLIME reaction, no gene assigned.
- [FA0101] FA 16:2(7Z,10Z) [chloroplastMembrane] → FA 16:2(7Z,10Z) chain [chloroplast] + fatty acid backbone [chloroplast]. SLIME reaction, no gene assigned.
- [FA0101] FA 16:3(7Z,10Z,13Z) [chloroplastMembrane] → FA 16:3(7Z,10Z,13Z) chain [chloroplast] + fatty acid backbone [chloroplast]. SLIME reaction, no gene assigned.
- [FA0101] FA 18:2(9Z,12Z) [chloroplastMembrane] → FA 18:2(9Z,12Z) chain [chloroplast] + fatty acid backbone [chloroplast]. SLIME reaction, no gene assigned.
- [FA0101] FA 18:3(9Z,12Z,15Z) [chloroplastMembrane] → FA 18:3(9Z,12Z,15Z) chain [chloroplast] + fatty acid backbone [chloroplast]. SLIME reaction, no gene assigned.
- [GP1001] PA(18:1(9Z)/16:0), prokaryotic [chloroplastMembrane] → FA 16:0 chain [chloroplast] + FA 18:1(9Z) chain [chloroplast] + PA backbone [chloroplast]. SLIME reaction, no gene assigned.
- PA backbone + PA backbone + PA backbone → PA backbone in the chloroplast. SLIME reaction, no gene assigned.
- [GP1001] PA(16:0/18:2(9Z,12Z)), eukaryotic [chloroplastMembrane] → FA 16:0 chain [chloroplast] + FA 18:2(9Z,12Z) chain [chloroplast] + PA backbone [chloroplast]. SLIME reaction, no gene assigned.
- [GP0101] PC(16:0/18:2(9Z,12Z)) [outerChloroplastEnvelopeMembrane] → FA 16:0 chain [chloroplast] + FA 18:2(9Z,12Z) chain [chloroplast] + PC backbone [chloroplast]. SLIME reaction, no gene assigned.
- PC backbone + PC backbone → PC backbone in the chloroplast. SLIME reaction, no gene assigned.
- [GP0101] PC(18:1(9Z)_18:2(9Z,12Z)) [outerChloroplastEnvelopeMembrane] → FA 18:1(9Z) chain [chloroplast] + FA 18:2(9Z,12Z) chain [chloroplast] + PC backbone [chloroplast]. SLIME reaction, no gene assigned.
- [GP0101] PC(18:2(9Z,12Z)/18:2(9Z,12Z)) [outerChloroplastEnvelopeMembrane] → 2 FA 18:2(9Z,12Z) chain [chloroplast] + PC backbone [chloroplast]. SLIME reaction, no gene assigned.
- [PR010401] Chlorophyll_a → Chlorophyll backbone + Chlorophyll-a chain + Phytyl chain in the chloroplast. SLIME reaction, no gene assigned.
- [PR010401] Chlorophyll_b → Chlorophyll backbone + Chlorophyll-b chain + Phytyl chain in the chloroplast. SLIME reaction, no gene assigned.
- [GL0201] DG(16:0/16:0) [chloroplastMembrane] → 2 FA 16:0 chain [chloroplast] + DG backbone [chloroplast]. SLIME reaction, no gene assigned.
- DG backbone + DG backbone + DG backbone → DG backbone in the chloroplast. SLIME reaction, no gene assigned.
- [GL0201] DG(16:1(7Z)_16:0) [chloroplastMembrane] → FA 16:0 chain [chloroplast] + FA 16:1(7Z) chain [chloroplast] + DG backbone [chloroplast]. SLIME reaction, no gene assigned.
- [GL0201] DG(16:1(7Z)/16:1(7Z)) [chloroplastMembrane] → 2 FA 16:1(7Z) chain [chloroplast] + DG backbone [chloroplast]. SLIME reaction, no gene assigned.
- [GL0201] DG(16:1(7Z)_16:2(7Z,10Z)) [chloroplastMembrane] → FA 16:1(7Z) chain [chloroplast] + FA 16:2(7Z,10Z) chain [chloroplast] + DG backbone [chloroplast]. SLIME reaction, no gene assigned.
- [GL0201] DG(16:2(7Z,10Z)/16:2(7Z,10Z)) [chloroplastMembrane] → 2 FA 16:2(7Z,10Z) chain [chloroplast] + DG backbone [chloroplast]. SLIME reaction, no gene assigned.
- [GL0201] DG(16:2(7Z,10Z)/16:3(7Z,10Z,13Z)) [chloroplastMembrane] → FA 16:2(7Z,10Z) chain [chloroplast] + FA 16:3(7Z,10Z,13Z) chain [chloroplast] + DG backbone [chloroplast]. SLIME reaction, no gene assigned.
- [GL0201] DG(18:1(9Z)_18:2(9Z,12Z)) [chloroplastMembrane] → FA 18:1(9Z) chain [chloroplast] + FA 18:2(9Z,12Z) chain [chloroplast] + DG backbone [chloroplast]. SLIME reaction, no gene assigned.
- [GL0201] DG(18:2(9Z,12Z)/18:2(9Z,12Z)) [chloroplastMembrane] → 2 FA 18:2(9Z,12Z) chain [chloroplast] + DG backbone [chloroplast]. SLIME reaction, no gene assigned.
- [GL0201] DG(18:2(9Z,12Z)_18:3(9Z,12Z,15Z)) [chloroplastMembrane] → FA 18:2(9Z,12Z) chain [chloroplast] + FA 18:3(9Z,12Z,15Z) chain [chloroplast] + DG backbone [chloroplast]. SLIME reaction, no gene assigned.
- [GL0201] DG(18:3(9Z,12Z,15Z)/18:3(9Z,12Z,15Z)) [chloroplastMembrane] → 2 FA 18:3(9Z,12Z,15Z) chain [chloroplast] + DG backbone [chloroplast]. SLIME reaction, no gene assigned.
- [GL0201] DG(16:0/18:2(9Z,12Z)), eukaryotic [chloroplastMembrane] → FA 16:0 chain [chloroplast] + FA 18:2(9Z,12Z) chain [chloroplast] + DG backbone [chloroplast]. SLIME reaction, no gene assigned.
- [GL0201] DG(16:0/18:3(9Z,12Z,15Z)), eukaryotic [chloroplastMembrane] → FA 16:0 chain [chloroplast] + FA 18:3(9Z,12Z,15Z) chain [chloroplast] + DG backbone [chloroplast]. SLIME reaction, no gene assigned.
- [GL0201] DG(18:1(9Z)/16:0), prokaryotic [chloroplastMembrane] → FA 16:0 chain [chloroplast] + FA 18:1(9Z) chain [chloroplast] + DG backbone [chloroplast]. SLIME reaction, no gene assigned.
- [GL0201] DG(18:1(9Z)/16:1(7Z)), prokaryotic [chloroplastMembrane] → FA 16:1(7Z) chain [chloroplast] + FA 18:1(9Z) chain [chloroplast] + DG backbone [chloroplast]. SLIME reaction, no gene assigned.
- [GL0201] DG(18:1(9Z)/16:2(7Z,10Z)), prokaryotic [chloroplastMembrane] → FA 16:2(7Z,10Z) chain [chloroplast] + FA 18:1(9Z) chain [chloroplast] + DG backbone [chloroplast]. SLIME reaction, no gene assigned.
- [GL0201] DG(18:2(9Z,12Z)/16:1(7Z)), prokaryotic [chloroplastMembrane] → FA 16:1(7Z) chain [chloroplast] + FA 18:2(9Z,12Z) chain [chloroplast] + DG backbone [chloroplast]. SLIME reaction, no gene assigned.
- [GL0201] DG(18:2(9Z,12Z)/16:2(7Z,10Z)), prokaryotic [chloroplastMembrane] → FA 16:2(7Z,10Z) chain [chloroplast] + FA 18:2(9Z,12Z) chain [chloroplast] + DG backbone [chloroplast]. SLIME reaction, no gene assigned.
- [GL0201] DG(18:2(9Z,12Z)/16:3(7Z,10Z,13Z)), prokaryotic [chloroplastMembrane] → FA 16:3(7Z,10Z,13Z) chain [chloroplast] + FA 18:2(9Z,12Z) chain [chloroplast] + DG backbone [chloroplast]. SLIME reaction, no gene assigned.
- [GL0201] DG(18:3(9Z,12Z,15Z)/16:2(7Z,10Z)), prokaryotic [chloroplastMembrane] → FA 16:2(7Z,10Z) chain [chloroplast] + FA 18:3(9Z,12Z,15Z) chain [chloroplast] + DG backbone [chloroplast]. SLIME reaction, no gene assigned.
- [GL0201] DG(18:3(9Z,12Z,15Z)/16:3(7Z,10Z,13Z)), prokaryotic [chloroplastMembrane] → FA 16:3(7Z,10Z,13Z) chain [chloroplast] + FA 18:3(9Z,12Z,15Z) chain [chloroplast] + DG backbone [chloroplast]. SLIME reaction, no gene assigned.
- [GL0501] DGDG(16:0/16:0) [chloroplastMembrane] → 2 FA 16:0 chain [chloroplast] + DGDG C32 backbone [chloroplast]. SLIME reaction, no gene assigned.
- DGDG C32 backbone + DGDG C34 backbone + DGDG C36 backbone → DGDG backbone in the chloroplast. SLIME reaction, no gene assigned.
- [GL0501] DGDG(16:0_16:1(7Z)) [chloroplastMembrane] → FA 16:0 chain [chloroplast] + FA 16:1(7Z) chain [chloroplast] + DGDG C32 backbone [chloroplast]. SLIME reaction, no gene assigned.
- [GL0501] DGDG(16:1(7Z)/16:1(7Z)) [chloroplastMembrane] → 2 FA 16:1(7Z) chain [chloroplast] + DGDG C32 backbone [chloroplast]. SLIME reaction, no gene assigned.
- [GL0501] DGDG(16:1(7Z)_16:2(7Z,10Z)) [chloroplastMembrane] → FA 16:1(7Z) chain [chloroplast] + FA 16:2(7Z,10Z) chain [chloroplast] + DGDG C32 backbone [chloroplast]. SLIME reaction, no gene assigned.
- [GL0501] DGDG(16:2(7Z,10Z)/16:2(7Z,10Z)) [chloroplastMembrane] → 2 FA 16:2(7Z,10Z) chain [chloroplast] + DGDG C32 backbone [chloroplast]. SLIME reaction, no gene assigned.
- [GL0501] DGDG(16:2(7Z,10Z)/16:3(7Z,10Z,13Z)) [chloroplastMembrane] → FA 16:2(7Z,10Z) chain [chloroplast] + FA 16:3(7Z,10Z,13Z) chain [chloroplast] + DGDG C32 backbone [chloroplast]. SLIME reaction, no gene assigned.
- [GL0501] DGDG(18:1(9Z)_18:2(9Z,12Z)) [chloroplastMembrane] → FA 18:1(9Z) chain [chloroplast] + FA 18:2(9Z,12Z) chain [chloroplast] + DGDG C36 backbone [chloroplast]. SLIME reaction, no gene assigned.
- [GL0501] DGDG(18:2(9Z,12Z)/18:2(9Z,12Z)) [chloroplastMembrane] → 2 FA 18:2(9Z,12Z) chain [chloroplast] + DGDG C36 backbone [chloroplast]. SLIME reaction, no gene assigned.
- [GL0501] DGDG(18:2(9Z,12Z)_18:3(9Z,12Z,15Z)) [chloroplastMembrane] → FA 18:2(9Z,12Z) chain [chloroplast] + FA 18:3(9Z,12Z,15Z) chain [chloroplast] + DGDG C36 backbone [chloroplast]. SLIME reaction, no gene assigned.
- [GL0501] DGDG(18:3(9Z,12Z,15Z)/18:3(9Z,12Z,15Z)) [chloroplastMembrane] → 2 FA 18:3(9Z,12Z,15Z) chain [chloroplast] + DGDG C36 backbone [chloroplast]. SLIME reaction, no gene assigned.
- [GL0501] DGDG(16:0/18:2(9Z,12Z)), eukaryotic [chloroplastMembrane] → FA 16:0 chain [chloroplast] + FA 18:2(9Z,12Z) chain [chloroplast] + DGDG C34 backbone [chloroplast]. SLIME reaction, no gene assigned.
- [GL0501] DGDG(16:0/18:3(9Z,12Z,15Z)), eukaryotic [chloroplastMembrane] → FA 16:0 chain [chloroplast] + FA 18:3(9Z,12Z,15Z) chain [chloroplast] + DGDG C34 backbone [chloroplast]. SLIME reaction, no gene assigned.
- [GL0501] DGDG(18:1(9Z)/16:0), prokaryotic [chloroplastMembrane] → FA 16:0 chain [chloroplast] + FA 18:1(9Z) chain [chloroplast] + DGDG C34 backbone [chloroplast]. SLIME reaction, no gene assigned.
- [GL0501] DGDG(18:1(9Z)/16:1(7Z)), prokaryotic [chloroplastMembrane] → FA 16:1(7Z) chain [chloroplast] + FA 18:1(9Z) chain [chloroplast] + DGDG C34 backbone [chloroplast]. SLIME reaction, no gene assigned.
- [GL0501] DGDG(18:2(9Z,12Z)/16:0), prokaryotic [chloroplastMembrane] → FA 16:0 chain [chloroplast] + FA 18:2(9Z,12Z) chain [chloroplast] + DGDG C34 backbone [chloroplast]. SLIME reaction, no gene assigned.
- [GL0501] DGDG(18:2(9Z,12Z)/16:1(7Z)), prokaryotic [chloroplastMembrane] → FA 16:1(7Z) chain [chloroplast] + FA 18:2(9Z,12Z) chain [chloroplast] + DGDG C34 backbone [chloroplast]. SLIME reaction, no gene assigned.
- [GL0501] DGDG(18:1(9Z)/16:2(7Z,10Z)), prokaryotic [chloroplastMembrane] → FA 16:2(7Z,10Z) chain [chloroplast] + FA 18:1(9Z) chain [chloroplast] + DGDG C34 backbone [chloroplast]. SLIME reaction, no gene assigned.
- [GL0501] DGDG(18:3(9Z,12Z,15Z)/16:0), prokaryotic [chloroplastMembrane] → FA 16:0 chain [chloroplast] + FA 18:3(9Z,12Z,15Z) chain [chloroplast] + DGDG C34 backbone [chloroplast]. SLIME reaction, no gene assigned.
- [GL0501] DGDG(18:2(9Z,12Z)/16:2(7Z,10Z)), prokaryotic [chloroplastMembrane] → FA 16:2(7Z,10Z) chain [chloroplast] + FA 18:2(9Z,12Z) chain [chloroplast] + DGDG C34 backbone [chloroplast]. SLIME reaction, no gene assigned.
- [GL0501] DGDG(18:2(9Z,12Z)/16:3(7Z,10Z,13Z)), prokaryotic [chloroplastMembrane] → FA 16:3(7Z,10Z,13Z) chain [chloroplast] + FA 18:2(9Z,12Z) chain [chloroplast] + DGDG C34 backbone [chloroplast]. SLIME reaction, no gene assigned.
- [GL0501] DGDG(18:3(9Z,12Z,15Z)/16:2(7Z,10Z)), prokaryotic [chloroplastMembrane] → FA 16:2(7Z,10Z) chain [chloroplast] + FA 18:3(9Z,12Z,15Z) chain [chloroplast] + DGDG C34 backbone [chloroplast]. SLIME reaction, no gene assigned.
- [GL0501] DGDG(18:3(9Z,12Z,15Z)/16:3(7Z,10Z,13Z)), prokaryotic [chloroplastMembrane] → FA 16:3(7Z,10Z,13Z) chain [chloroplast] + FA 18:3(9Z,12Z,15Z) chain [chloroplast] + DGDG C34 backbone [chloroplast]. SLIME reaction, no gene assigned.
- [FA0101] FA 16:0 [outerChloroplastEnvelopeMembrane] → FA 16:0 chain [chloroplast] + fatty acid backbone [chloroplast]. SLIME reaction, no gene assigned.
- [FA0101] FA 18:0 [outerChloroplastEnvelopeMembrane] → FA 18:0 chain [chloroplast] + fatty acid backbone [chloroplast]. SLIME reaction, no gene assigned.
- [FA0101] FA 18:1(9Z) [outerChloroplastEnvelopeMembrane] → FA 18:1(9Z) chain [chloroplast] + fatty acid backbone [chloroplast]. SLIME reaction, no gene assigned.
- [GP1005] LPA(16:0/0:0) [chloroplastMembrane] → FA 16:0 chain [chloroplast] + LPA backbone [chloroplast]. SLIME reaction, no gene assigned.
- [GP1005] LPA(18:1(9Z)/0:0), prokaryotic [chloroplastMembrane] → FA 18:1(9Z) chain [chloroplast] + LPA backbone [chloroplast]. SLIME reaction, no gene assigned.
- [GL0501] MGDG(16:0/16:0) [chloroplastMembrane] → 2 FA 16:0 chain [chloroplast] + MGDG C32 backbone [chloroplast]. SLIME reaction, no gene assigned.
- MGDG C32 backbone + MGDG C34 backbone + MGDG C36 backbone → MGDG backbone in the chloroplast. SLIME reaction, no gene assigned.
- [GL0501] MGDG(16:0/16:1(7Z)) [chloroplastMembrane] → FA 16:0 chain [chloroplast] + FA 16:1(7Z) chain [chloroplast] + MGDG C32 backbone [chloroplast]. SLIME reaction, no gene assigned.
- [GL0501] MGDG(16:1(7Z)/16:1(7Z)) [chloroplastMembrane] → 2 FA 16:1(7Z) chain [chloroplast] + MGDG C32 backbone [chloroplast]. SLIME reaction, no gene assigned.
- [GL0501] MGDG(16:0/16:2(7Z,10Z)) [chloroplastMembrane] → FA 16:0 chain [chloroplast] + FA 16:2(7Z,10Z) chain [chloroplast] + MGDG C32 backbone [chloroplast]. SLIME reaction, no gene assigned.
- [GL0501] MGDG(16:1(7Z)/16:2(7Z,10Z)) [chloroplastMembrane] → FA 16:1(7Z) chain [chloroplast] + FA 16:2(7Z,10Z) chain [chloroplast] + MGDG C32 backbone [chloroplast]. SLIME reaction, no gene assigned.
- [GL0501] MGDG(16:0/16:3(7Z,10Z,13Z)) [chloroplastMembrane] → FA 16:0 chain [chloroplast] + FA 16:3(7Z,10Z,13Z) chain [chloroplast] + MGDG C32 backbone [chloroplast]. SLIME reaction, no gene assigned.
- [GL0501] MGDG(16:2(7Z,10Z)/16:2(7Z,10Z)) [chloroplastMembrane] → 2 FA 16:2(7Z,10Z) chain [chloroplast] + MGDG C32 backbone [chloroplast]. SLIME reaction, no gene assigned.
- [GL0501] MGDG(16:2(7Z,10Z)/16:3(7Z,10Z,13Z)) [chloroplastMembrane] → FA 16:2(7Z,10Z) chain [chloroplast] + FA 16:3(7Z,10Z,13Z) chain [chloroplast] + MGDG C32 backbone [chloroplast]. SLIME reaction, no gene assigned.
- [GL0501] MGDG(18:0/18:2(9Z,12Z)) [chloroplastMembrane] → FA 18:0 chain [chloroplast] + FA 18:2(9Z,12Z) chain [chloroplast] + MGDG C36 backbone [chloroplast]. SLIME reaction, no gene assigned.
- [GL0501] MGDG(18:0/18:3(9Z,12Z,15Z)) [chloroplastMembrane] → FA 18:0 chain [chloroplast] + FA 18:3(9Z,12Z,15Z) chain [chloroplast] + MGDG C36 backbone [chloroplast]. SLIME reaction, no gene assigned.
- [GL0501] MGDG(18:1(9Z)/18:2(9Z,12Z)) [chloroplastMembrane] → FA 18:1(9Z) chain [chloroplast] + FA 18:2(9Z,12Z) chain [chloroplast] + MGDG C36 backbone [chloroplast]. SLIME reaction, no gene assigned.
- [GL0501] MGDG(18:1(9Z)/18:3(9Z,12Z,15Z)) [chloroplastMembrane] → FA 18:1(9Z) chain [chloroplast] + FA 18:3(9Z,12Z,15Z) chain [chloroplast] + MGDG C36 backbone [chloroplast]. SLIME reaction, no gene assigned.
- [GL0501] MGDG(18:2(9Z,12Z)/18:2(9Z,12Z)) [chloroplastMembrane] → 2 FA 18:2(9Z,12Z) chain [chloroplast] + MGDG C36 backbone [chloroplast]. SLIME reaction, no gene assigned.
- [GL0501] MGDG(18:2(9Z,12Z)_18:3(9Z,12Z,15Z)) [chloroplastMembrane] → FA 18:2(9Z,12Z) chain [chloroplast] + FA 18:3(9Z,12Z,15Z) chain [chloroplast] + MGDG C36 backbone [chloroplast]. SLIME reaction, no gene assigned.
- [GL0501] MGDG(18:3(9Z,12Z,15Z)/18:3(9Z,12Z,15Z)) [chloroplastMembrane] → 2 FA 18:3(9Z,12Z,15Z) chain [chloroplast] + MGDG C36 backbone [chloroplast]. SLIME reaction, no gene assigned.
- [GL0501] MGDG(16:0/18:2(9Z,12Z)), eukaryotic [chloroplastMembrane] → FA 16:0 chain [chloroplast] + FA 18:2(9Z,12Z) chain [chloroplast] + MGDG C34 backbone [chloroplast]. SLIME reaction, no gene assigned.
- [GL0501] MGDG(16:0/18:3(9Z,12Z,15Z)), eukaryotic [chloroplastMembrane] → FA 16:0 chain [chloroplast] + FA 18:3(9Z,12Z,15Z) chain [chloroplast] + MGDG C34 backbone [chloroplast]. SLIME reaction, no gene assigned.
- [GL0501] MGDG(18:1(9Z)/16:0), prokaryotic [chloroplastMembrane] → FA 16:0 chain [chloroplast] + FA 18:1(9Z) chain [chloroplast] + MGDG C34 backbone [chloroplast]. SLIME reaction, no gene assigned.
- [GL0501] MGDG(18:1(9Z)/16:1(7Z)), prokaryotic [chloroplastMembrane] → FA 16:1(7Z) chain [chloroplast] + FA 18:1(9Z) chain [chloroplast] + MGDG C34 backbone [chloroplast]. SLIME reaction, no gene assigned.
- [GL0501] MGDG(18:0/16:2(7Z,10Z)), prokaryotic [chloroplastMembrane] → FA 16:2(7Z,10Z) chain [chloroplast] + FA 18:0 chain [chloroplast] + MGDG C34 backbone [chloroplast]. SLIME reaction, no gene assigned.
- [GL0501] MGDG(18:2(9Z,12Z)/16:1(7Z)), prokaryotic [chloroplastMembrane] → FA 16:1(7Z) chain [chloroplast] + FA 18:2(9Z,12Z) chain [chloroplast] + MGDG C34 backbone [chloroplast]. SLIME reaction, no gene assigned.
- [GL0501] MGDG(18:1(9Z)/16:2(7Z,10Z)), prokaryotic [chloroplastMembrane] → FA 16:2(7Z,10Z) chain [chloroplast] + FA 18:1(9Z) chain [chloroplast] + MGDG C34 backbone [chloroplast]. SLIME reaction, no gene assigned.
- [GL0501] MGDG(18:0/16:3(7Z,10Z,13Z)), prokaryotic [chloroplastMembrane] → FA 16:3(7Z,10Z,13Z) chain [chloroplast] + FA 18:0 chain [chloroplast] + MGDG C34 backbone [chloroplast]. SLIME reaction, no gene assigned.
- [GL0501] MGDG(18:2(9Z,12Z)/16:2(7Z,10Z)), prokaryotic [chloroplastMembrane] → FA 16:2(7Z,10Z) chain [chloroplast] + FA 18:2(9Z,12Z) chain [chloroplast] + MGDG C34 backbone [chloroplast]. SLIME reaction, no gene assigned.
- [GL0501] MGDG(18:1(9Z)/16:3(7Z,10Z,13Z)), prokaryotic [chloroplastMembrane] → FA 16:3(7Z,10Z,13Z) chain [chloroplast] + FA 18:1(9Z) chain [chloroplast] + MGDG C34 backbone [chloroplast]. SLIME reaction, no gene assigned.
- [GL0501] MGDG(18:2(9Z,12Z)/16:3(7Z,10Z,13Z)), prokaryotic [chloroplastMembrane] → FA 16:3(7Z,10Z,13Z) chain [chloroplast] + FA 18:2(9Z,12Z) chain [chloroplast] + MGDG C34 backbone [chloroplast]. SLIME reaction, no gene assigned.
- [GL0501] MGDG(18:3(9Z,12Z,15Z)/16:2(7Z,10Z)), prokaryotic [chloroplastMembrane] → FA 16:2(7Z,10Z) chain [chloroplast] + FA 18:3(9Z,12Z,15Z) chain [chloroplast] + MGDG C34 backbone [chloroplast]. SLIME reaction, no gene assigned.
- [GL0501] MGDG(18:3(9Z,12Z,15Z)/16:3(7Z,10Z,13Z)), prokaryotic [chloroplastMembrane] → FA 16:3(7Z,10Z,13Z) chain [chloroplast] + FA 18:3(9Z,12Z,15Z) chain [chloroplast] + MGDG C34 backbone [chloroplast]. SLIME reaction, no gene assigned.
- [GL0401] MGMG(0:0/16:2(7Z,10Z)) → FA 16:2(7Z,10Z) chain + MGMG backbone in the chloroplast. SLIME reaction, no gene assigned.
- [GL0401] MGMG(0:0/16:3(7Z,10Z,13Z)) → FA 16:3(7Z,10Z,13Z) chain + MGMG backbone in the chloroplast. SLIME reaction, no gene assigned.
- [GL0401] MGMG(0:0/18:2(9Z,12Z)) → FA 18:2(9Z,12Z) chain + MGMG backbone in the chloroplast. SLIME reaction, no gene assigned.
- [GL0401] MGMG(0:0/18:3(9Z,12Z,15Z)) → FA 18:3(9Z,12Z,15Z) chain + MGMG backbone in the chloroplast. SLIME reaction, no gene assigned.
- [GP1001] PA(16:0/16:0) [chloroplastMembrane] → 2 FA 16:0 chain [chloroplast] + PA backbone [chloroplast]. SLIME reaction, no gene assigned.
- [GP1001] PA(18:1(9Z)_18:2(9Z,12Z)) [chloroplastMembrane] → FA 18:1(9Z) chain [chloroplast] + FA 18:2(9Z,12Z) chain [chloroplast] + PA backbone [chloroplast]. SLIME reaction, no gene assigned.
- [GP1001] PA(18:2(9Z,12Z)/18:2(9Z,12Z)) [chloroplastMembrane] → 2 FA 18:2(9Z,12Z) chain [chloroplast] + PA backbone [chloroplast]. SLIME reaction, no gene assigned.